A KEGG organism pathway
Organism: Wolbachia endosymbiont of Diaphorina citri (Prokaryotes > Bacteria > Alphaproteobacteria > Wolbachia)
Derived from the reference map by orthology, which does not show that the pathway is active here.
Only part of this genome's gene assignments is listed here.

Reactions
- Nicotinate D-ribonucleotide => Nicotinate D-ribonucleoside. Nicotinate D-ribonucleotide + H2O <=> Nicotinate D-ribonucleoside + Orthophosphate (R03346, EC 3.1.3.5). Catalysed by 5'/3'-nucleotidase: surE (FK497_03585).
- Nicotinamide D-ribonucleotide => Nicotinamide-beta-riboside. Nicotinamide D-ribonucleotide + H2O <=> Nicotinamide-beta-riboside + Orthophosphate (R02323, EC 3.1.3.5). Catalysed by 5'/3'-nucleotidase: surE.

The pathway described above: Nicotinate and nicotinamide metabolism - Wolbachia endosymbiont of Diaphorina citri
KEGG pathway wenc00760
Class: Metabolism > Metabolism of cofactors and vitamins
